One subsystem of EMBL GEMs Plesiomonas shigelloides NCTC10360, a genome-scale metabolic model of Plesiomonas shigelloides NCTC10360: 161 reactions and 154 genes.
The model file names no subsystems; reactions are grouped by the subsystem or pathway that their identifiers have in BiGG, VMH, KEGG or MetaCyc, so a group may be only a fragment of its pathway.

reaction | equation | compartment | EC | gene rule | PMID
4-amino-4-deoxychorismate synthase | Chorismate + L-Glutamine → 4-amino-4-deoxychorismate + L-Glutamate | cytosol | 2.6.1.85 | WP_010862759.1 and WP_064977923.1 | -
4-aminobenzoate synthase | 4-amino-4-deoxychorismate → 4-Aminobenzoate + H+ + Pyruvate | cytosol | 4.1.3.38 | WP_064977903.1 or WP_064977904.1 | -
Dihydropteroate synthase | 4-Aminobenzoate + 6-hydroxymethyl-dihydropterin pyrophosphate → Dihydropteroate + Diphosphate | cytosol | 2.5.1.15 | WP_064978179.1 | -
Dihydrofolate synthase | ATP + Dihydropteroate + L-Glutamate → ADP + 7,8-Dihydrofolate + H+ + Phosphate | cytosol | 6.3.2.17 | WP_064977434.1 | -
Dihydrofolate reductase | 7,8-Dihydrofolate + H+ + NADPH ⇌ NADP+ + 5,6,7,8-Tetrahydrofolate | cytosol | 1.5.1.3 | WP_064977722.1 or WP_064978226.1 | -
1-deoxy-D-xylulose 5-phosphate synthase | Glyceraldehyde 3-phosphate + H+ + Pyruvate → CO2 + 1-deoxy-D-xylulose 5-phosphate | cytosol | 2.2.1.7 | WP_010864312.1 | -
1-deoxy-D-xylulose reductoisomerase | 1-deoxy-D-xylulose 5-phosphate + H+ + NADPH → 2-C-methyl-D-erythritol 4-phosphate + NADP+ | cytosol | 1.1.1.267 | WP_064978510.1 | -
2-C-methyl-D-erythritol 4-phosphate cytidylyltransferase | 2-C-methyl-D-erythritol 4-phosphate + CTP + H+ → 4-(cytidine 5'-diphospho)-2-C-methyl-D-erythritol + Diphosphate | cytosol | 2.7.7.60 | WP_064978504.1 | -
4-(cytidine 5'-diphospho)-2-C-methyl-D-erythritol kinase | 4-(cytidine 5'-diphospho)-2-C-methyl-D-erythritol + ATP → 2-phospho-4-(cytidine 5'-diphospho)-2-C-methyl-D-erythritol + ADP + H+ | cytosol | 2.7.1.148 | ispE | -
2-C-methyl-D-erythritol 2,4-cyclodiphosphate synthase | 2-phospho-4-(cytidine 5'-diphospho)-2-C-methyl-D-erythritol → 2-C-methyl-D-erythritol 2,4-cyclodiphosphate + CMP | cytosol | 4.6.1.12 | ispF | -
2C-methyl-D-erythritol 2,4 cyclodiphosphate dehydratase | 2-C-methyl-D-erythritol 2,4-cyclodiphosphate + NADH → 1-hydroxy-2-methyl-2-(E)-butenyl 4-diphosphate + H2O + NAD+ | cytosol | - | ispG | -
1-hydroxy-2-methyl-2-(E)-butenyl 4-diphosphate reductase (dmpp) | H+ + 1-hydroxy-2-methyl-2-(E)-butenyl 4-diphosphate + NADH → Dimethylallyl diphosphate + H2O + NAD+ | cytosol | 1.17.1.2 | rpsA or WP_064978185.1 | -
Dimethylallyltranstransferase | Dimethylallyl diphosphate + Isopentenyl diphosphate → Geranyl diphosphate + Diphosphate | cytosol | 2.5.1.1 | WP_047706654.1 | -
Geranyltranstransferase | Geranyl diphosphate + Isopentenyl diphosphate → Farnesyl diphosphate + Diphosphate | cytosol | 2.5.1.10 | WP_047706654.1 | -
Octaprenyl pyrophosphate synthase | Farnesyl diphosphate + 5 Isopentenyl diphosphate → All-trans-Octaprenyl diphosphate + 5 Diphosphate | cytosol | 2.5.1.90 | WP_010864721.1 | -
1,4-dihydroxy-2-naphthoate octaprenyltransferase | 1,4-Dihydroxy-2-naphthoate + H+ + All-trans-Octaprenyl diphosphate → 2-Demethylmenaquinol 8 + CO2 + Diphosphate | cytosol | 2.5.1.74 | LPH35_RS04540 | -
S-adenosylmethione:2-demthylmenaquinole methyltransferase (menaquinone 8) | 2-Demethylmenaquinol 8 + S-Adenosyl-L-methionine → S-Adenosyl-L-homocysteine + H+ + Menaquinol 8 | cytosol | 2.1.1.163 | WP_064978357.1 | -
Hydroxybenzoate octaprenyltransferase | 4-Hydroxybenzoate + All-trans-Octaprenyl diphosphate → 3-Octaprenyl-4-hydroxybenzoate + Diphosphate | cytosol | 2.5.1.39 | ubiA | -
Octaprenyl-hydroxybenzoate decarboxylase | 3-Octaprenyl-4-hydroxybenzoate + H+ → 2-Octaprenylphenol + CO2 | cytosol | 4.1.1.98 | LPH35_RS10495 or WP_064978333.1 or (LPH35_RS10495 and WP_064978333.1) | -
2-Octaprenylphenol hydroxylase | 2-Octaprenylphenol + 0.5 O2 → 2-Octaprenyl-6-hydroxyphenol | cytosol | - | WP_064978355.1 | -
Undecaprenyl diphosphate synthase | Farnesyl diphosphate + 8 Isopentenyl diphosphate → 8 Diphosphate + Undecaprenyl diphosphate | cytosol | 2.5.1, 2.5.1.31, 2.5.1. | WP_064978159.1 | -
Isopentenyl-diphosphate D-isomerase | Isopentenyl diphosphate ⇌ Dimethylallyl diphosphate | cytosol | 5.3.3.2 | yfcD | -
1-hydroxy-2-methyl-2-(E)-butenyl 4-diphosphate reductase (ipdp) | H+ + 1-hydroxy-2-methyl-2-(E)-butenyl 4-diphosphate + NADH → H2O + Isopentenyl diphosphate + NAD+ | cytosol | 1.17.1.2 | rpsA or WP_064978185.1 | -
2C-methyl-D-erythritol 2,4 cyclodiphosphate dehydratase | 2-C-methyl-D-erythritol 2,4-cyclodiphosphate + 2 Flavodoxin reduced + H+ → 2 Flavodoxin semi oxidized + 1-hydroxy-2-methyl-2-(E)-butenyl 4-diphosphate + H2O | cytosol | - | (ispG and fldA) or (ispG and fldB) | -
Pyridoxine 5'-phosphate synthase | 1-deoxy-D-xylulose 5-phosphate + NAD+ + O-Phospho-4-hydroxy-L-threonine → CO2 + H+ + 2 H2O + NADH + Pyridoxine 5'-phosphate + Phosphate | cytosol | - | pdxJ and WP_064978225.1 | -
Pyridoxine 5'-phosphate oxidase | O2 + Pyridoxine 5'-phosphate → Hydrogen peroxide + Pyridoxal 5'-phosphate | cytosol | 1.4.3.5 | pdxH | -
D-alanine transaminase | D-Alanine + Pyridoxal 5'-phosphate → Pyridoxamine 5'-phosphate + Pyruvate | cytosol | - | glyA | -
Hypothetical enyme | H2O + Pyridoxamine 5'-phosphate → Phosphate + Pyridoxamine | cytosol | 3.1.3.74 | WP_010864255.1 | -
Pyridoxamine kinase | ATP + Pyridoxamine → ADP + H+ + Pyridoxamine 5'-phosphate | cytosol | 2.7.1.35 | pdxY | -
Pyridoxamine 5'-phosphate oxidase | H2O + O2 + Pyridoxamine 5'-phosphate → Hydrogen peroxide + Ammonium + Pyridoxal 5'-phosphate | cytosol | 1.4.3.5 | pdxH | -
Alanine transaminase | L-Alanine + Pyridoxal 5'-phosphate → Pyridoxamine 5'-phosphate + Pyruvate | cytosol | - | glyA | -
Pyridoxal 5-phosphate phosphatase | H2O + Pyridoxal 5'-phosphate → Phosphate + Pyridoxal | cytosol | 3.1.3.74 | WP_010863637.1 or WP_010864255.1 or pdxY or WP_064977090.1 | -
Pyridoxal kinase | ATP + Pyridoxal → ADP + H+ + Pyridoxal 5'-phosphate | cytosol | 2.7.1.35 | pdxY | -
Pyridoxine 5-phosphate phosphatase | H2O + Pyridoxine 5'-phosphate → Phosphate + Pyridoxine | cytosol | 3.1.3.74 | WP_010864255.1 or pdxY | -
Pyridoxine kinase | ATP + Pyridoxine → ADP + H+ + Pyridoxine 5'-phosphate | cytosol | 2.7.1.35 | pdxY | -
Thiazole phosphate synthesis | ATP + L-Cysteine + 1-deoxy-D-xylulose 5-phosphate + L-Tyrosine → 4-Methyl-5-(2-phosphoethyl)-thiazole + L-Alanine + AMP + CO2 + H+ + H2O + Diphosphate + 4-Hydroxy-benzyl alcohol | cytosol | - | WP_064978082.1 or (LPH35_RS08565 and WP_010864307.1 and thiS and WP_064978359.1 and WP_064978360.1 and WP_082935574.1) | -
Thiamine-phosphate diphosphorylase | 2-Methyl-4-amino-5-hydroxymethylpyrimidine diphosphate + 4-Methyl-5-(2-phosphoethyl)-thiazole + H+ → Diphosphate + Thiamin monophosphate | cytosol | 2.5.1.3 | WP_082935575.1 | -
Thiamine-phosphate kinase | ATP + Thiamin monophosphate → ADP + Thiamine diphosphate | cytosol | 2.7.4.16 | WP_010864307.1 or WP_064978082.1 | -
2-oxoglutarate decarboxylase | 2-Oxoglutarate + H+ + Thiamine diphosphate → CO2 + Succinate semialdehyde-thiamin diphosphate anion | cytosol | 4.1.1.71 | WP_064977985.1 | -
2-succinyl-6-hydroxy-2,4-cyclohexadiene 1-carboxylate synthase | Isochorismate + Succinate semialdehyde-thiamin diphosphate anion → 2-Succinyl-6-hydroxy-2,4-cyclohexadiene-1-carboxylate + Pyruvate + Thiamine diphosphate | cytosol | - | WP_064977985.1 | -
O-succinylbenzoate-CoA synthase | 2-Succinyl-6-hydroxy-2,4-cyclohexadiene-1-carboxylate → H2O + O-Succinylbenzoate | cytosol | 4.2.1.113 | WP_064977983.1 | -
O-succinylbenzoate-CoA ligase | ATP + CoA + O-Succinylbenzoate → AMP + Diphosphate + O-Succinylbenzoyl-CoA | cytosol | 6.2.1.26 | WP_064978492.1 | -
1,4-dihydroxy-2-napthoyl-CoA synthase | H+ + O-Succinylbenzoyl-CoA → 1,4-dihydroxy-2-napthoyl-CoA + H2O | cytosol | - | WP_010864053.1 | -
1,4-dihydroxy-2-napthoyl-CoA thioesterase | 1,4-dihydroxy-2-napthoyl-CoA + H2O → CoA + 1,4-Dihydroxy-2-naphthoate + H+ | cytosol | - | ybgC | -
Naphthoate synthase | O-Succinylbenzoyl-CoA → CoA + 1,4-Dihydroxy-2-naphthoate | cytosol | 4.1.3.36 | WP_010864053.1 | -
Thiamin pyrophosphatase | H2O + Thiamine diphosphate → H+ + Phosphate + Thiamin monophosphate | cytosol | 3.6.1.15 | WP_064977810.1 | -
Thiazole phosphate synthesis | ATP + Dehydroglycine + 1-deoxy-D-xylulose 5-phosphate + H+ + IscS with bound sulfur + NADPH → 4-Methyl-5-(2-phosphoethyl)-thiazole + AMP + CO2 + 2 H2O + IscS sulfur acceptor protein + NADP+ + Diphosphate | cytosol | - | LPH35_RS08565 and WP_010864307.1 and thiS and WP_064978359.1 and WP_064978360.1 | -
ISC Cysteine desulfuration | L-Cysteine + IscS sulfur acceptor protein → L-Alanine + IscS with bound sulfur | cytosol | - | LPH35_RS08565 | -
ISC [2Fe-2S] regeneration | [2Fe-1S] desulfurated iron-sulfur cluster + IscS with bound sulfur + IscU scaffold protein → 4 H+ + IscS sulfur acceptor protein + IscU with bound [2Fe-2S] cluster | cytosol | - | LPH35_RS08565 and WP_064977236.1 | -
ISC [2Fe-2S] Synthesis II | FADH2 + 2 Fe2+ + 2 IscS with bound sulfur + IscU with bound [2Fe-2S] cluster → FAD + 6 H+ + 2 IscS sulfur acceptor protein + IscU with two bound [2Fe-2S] clusters | cytosol | - | LPH35_RS08565 and cyaY and WP_064977236.1 | -
ISC [4Fe-4S] Reduction | FADH2 + 2 H+ + IscU with two bound [2Fe-2S] clusters → FAD + IscU with bound [4Fe-4S] cluster | cytosol | - | WP_064977236.1 | -
ISC [4Fe-4S] Transfer | 4 H+ + IscU with bound [4Fe-4S] cluster → [4Fe-4S] iron-sulfur cluster + IscU scaffold protein | cytosol | - | iscA and WP_064977236.1 | -
Iron-sulfur cluster damage (nitrous oxide, spontaneous) | 2 [4Fe-4S] iron-sulfur cluster + 2 H+ + 2 Nitric oxide → 2 [3Fe-4S] damaged iron-sulfur cluster + 2 Fe3+ + H2O + Nitrous oxide | cytosol | - | none (spontaneous) | -
Iron-sulfur cluster repair | [3Fe-4S] damaged iron-sulfur cluster + Fe2+ → [4Fe-4S] iron-sulfur cluster | cytosol | - | WP_064978114.1 | -
Lipoate synthase | [4Fe-4S] iron-sulfur cluster + 2 S-Adenosyl-L-methionine + H+ + NAD+ + Octanoate (protein bound) → [2Fe-2S] iron-sulfur cluster + 2 5'-Deoxyadenosine + 2 Fe2+ + Lipoate (protein bound) + 2 L-Methionine + NADH | cytosol | - | WP_064978070.1 | -
Biotin synthase | [2Fe-2S] iron-sulfur cluster + S-Adenosyl-L-methionine + Dethiobiotin → [2Fe-1S] desulfurated iron-sulfur cluster + Biotin + 5'-Deoxyadenosine + H+ + L-Methionine | cytosol | - | WP_064977761.1 | -
Biotin synthase | Dethiobiotin + 2 Sulfur ⇌ Biotin + Hydrogen sulfide | cytosol | 2.8.1.6 | - | -
5'-deoxyadenosine nuclosidase | 5'-Deoxyadenosine + H2O → 5'-deoxyribose + Adenine | cytosol | - | mtnN | -
Ferrochelatase | Fe2+ + Protoporphyrin → 2 H+ + Protoheme | cytosol | 4.99.1.1 | WP_064977995.1 | -
Sirohydrochlorin ferrochelatase | Fe2+ + Sirohydrochlorin → 3 H+ + Siroheme | cytosol | 4.99.1.4 | WP_064978235.1 | -
Fe(III) reduction | FADH2 + 2 Fe3+ → FAD + 2 Fe2+ + 2 H+ | cytosol | - | fre | -
ISC [2Fe-2S] Transfer | 4 H+ + IscU with bound [2Fe-2S] cluster → [2Fe-2S] iron-sulfur cluster + IscU scaffold protein | cytosol | - | iscA and WP_064977236.1 | -
MoaD sulfuration (nadh, assumed) | IscS with bound sulfur + MoaD Protein with bound AMP + NADH → AMP + IscS sulfur acceptor protein + MoaD Protein with thiocarboxylate + NAD+ | cytosol | - | moaD and LPH35_RS08565 | -
Molybdopterin synthase | Cyclic pyranopterin monophosphate + Cu2+ + 2 MoaD Protein with thiocarboxylate → 5 H+ + 2 MoaD Protein with carboxylate + Molybdopterin | cytosol | - | moaD and WP_064977607.1 | -
Molybdopterin synthase sulfurylase | ATP + H+ + MoaD Protein with carboxylate → MoaD Protein with bound AMP + Diphosphate | cytosol | - | WP_064977609.1 | -
Molybdopterin adenylyltransferase | ATP + H+ + Molybdopterin → Adenylated molybdopterin + Diphosphate | cytosol | 2.7.7.75 | moaB | -
Bis-molybdenum cofactor synthase | Molybdenum cofactor + Adenylated molybdopterin → AMP + Bis-molybdenum cofactor + Cu2+ | cytosol | - | WP_064977610.1 | -
Bis-molybdopterin guanine dinucleotide synthase (single GDP) | Bis-molybdenum cofactor + GTP + H+ → Bis-molybdopterin mono-guanine dinucleotide + Diphosphate | cytosol | - | WP_064977050.1 or (mobB and WP_064977050.1) | -
Bis-molybdopterin guanine dinucleotide synthase | Bis-molybdopterin mono-guanine dinucleotide + GTP + H+ → Bis-molybdopterin guanine dinucleotide + Diphosphate | cytosol | - | WP_064977050.1 or (mobB and WP_064977050.1) | -
Molybdenum cofactor synthase | 2 H+ + Molybdate + Adenylated molybdopterin → AMP + Cu2+ + H2O + Molybdenum cofactor | cytosol | - | WP_064977610.1 | -
Gamma-glutamylcysteine synthetase | ATP + L-Cysteine + L-Glutamate → ADP + Gamma-L-Glutamyl-L-cysteine + H+ + Phosphate | cytosol | 6.3.2.2 | WP_064978090.1 | -
Glutathione synthetase | ATP + Gamma-L-Glutamyl-L-cysteine + Glycine → ADP + Reduced glutathione + H+ + Phosphate | cytosol | 6.3.2.3 | gshB | -
Glutathione oxidoreductase | Oxidized glutathione + H+ + NADPH ⇌ 2 Reduced glutathione + NADP+ | cytosol | 1.8.1.7 | WP_064978322.1 | -
Glutamyl-tRNA synthetase | ATP + L-Glutamate + TRNA (Glu) → AMP + L-Glutamyl-tRNA(Glu) + Diphosphate | cytosol | 6.1.1.24 | WP_064977322.1 or WP_064978411.1 | -
Glutamyl-tRNA reductase | L-Glutamyl-tRNA(Glu) + H+ + NADPH → L-Glutamate 1-semialdehyde + NADP+ + TRNA (Glu) | cytosol | 1.2.1.70 | WP_064977470.1 | -
Glutamate-1-semialdehyde aminotransferase | L-Glutamate 1-semialdehyde ⇌ 5-Amino-4-oxopentanoate | cytosol | 5.4.3.8 | WP_047708752.1 | -
Porphobilinogen synthase | 2 5-Amino-4-oxopentanoate → H+ + 2 H2O + Porphobilinogen | cytosol | 4.2.1.24 | WP_064978350.1 | -
Hydroxymethylbilane synthase | H2O + 4 Porphobilinogen → Hydroxymethylbilane + 4 Ammonium | cytosol | 4.3.1.8 | WP_039046785.1 | -
Uroporphyrinogen-III synthase | Hydroxymethylbilane → H2O + Uroporphyrinogen III | cytosol | 4.2.1.75 | LPH35_RS05125 | -
Uroporphyrinogen methyltransferase | 2 S-Adenosyl-L-methionine + Uroporphyrinogen III → 2 S-Adenosyl-L-homocysteine + Dihydrosirohydrochlorin + H+ | cytosol | 2.1.1.107 | WP_064978235.1 or WP_064978331.1 | -
Sirohydrochlorin dehydrogenase (NAD) | Dihydrosirohydrochlorin + NAD+ → H+ + NADH + Sirohydrochlorin | cytosol | 1.3.1.76 | WP_064978235.1 | -
Uroporphyrinogen decarboxylase (uroporphyrinogen III) | 4 H+ + Uroporphyrinogen III → 4 CO2 + Coproporphyrinogen III | cytosol | 4.1.1.37 | WP_064978258.1 | -
Coproporphyrinogen oxidase (O2 required) | Coproporphyrinogen III + 2 H+ + O2 → 2 CO2 + 2 H2O + Protoporphyrinogen IX | cytosol | 1.3.3.3 | LPH35_RS03495 or WP_064977592.1 | -
Protoporphyrinogen oxidase (aerobic) | 1.5 O2 + Protoporphyrinogen IX → 3 H2O + Protoporphyrin | cytosol | 1.3.3.4 | WP_064977471.1 or WP_064978363.1 | -
Protoporphyrinogen oxidase (anaerobic) | 3 Fumarate + Protoporphyrinogen IX → Protoporphyrin + 3 Succinate | cytosol | 1.3.3.4 | WP_064978363.1 | -
Oxygen Independent coproporphyrinogen-III oxidase | 2 S-Adenosyl-L-methionine + Coproporphyrinogen III → 2 CO2 + 2 5'-Deoxyadenosine + 2 L-Methionine + Protoporphyrinogen IX | cytosol | 1.3.99.22 | WP_064978168.1 or WP_064978313.1 | -
O-Phospho-4-hydroxy-L-threonine:2-oxoglutarate aminotransferase | L-Glutamate + 2-Oxo-3-hydroxy-4-phosphobutanoate ⇌ 2-Oxoglutarate + O-Phospho-4-hydroxy-L-threonine | cytosol | 2.6.1.52 | WP_064977974.1 | -
2-succinyl-5-enolpyruvyl-6-hydroxy-3-cyclohexene-1-carboxylate synthase | 2-Oxoglutarate + H+ + Isochorismate → 2-succinyl-5-enolpyruvyl-6-hydroxy-3-cyclohexene-1-carboxylate + CO2 | cytosol | 2.2.1.9 | WP_064977985.1 | -
2-succinyl-6-hydroxy-2,4-cyclohexadiene 1-carboxylate synthase | 2-succinyl-5-enolpyruvyl-6-hydroxy-3-cyclohexene-1-carboxylate → 2-Succinyl-6-hydroxy-2,4-cyclohexadiene-1-carboxylate + Pyruvate | cytosol | 4.2.99.20 | WP_064977984.1 | -
4-Hydroxy-L-threonine synthase | H2O + O-Phospho-4-hydroxy-L-threonine → 4-Hydroxy-L-threonine + Phosphate | cytosol | 4.2.3.1 | WP_064978203.1 | -
4-Hydroxy-L-threonine kinase | 4-Hydroxy-L-threonine + ATP → ADP + H+ + O-Phospho-4-hydroxy-L-threonine | cytosol | 2.7.1 | WP_010864659.1 | -
S-adenosylmethione:2-demethylmenaquinone methyltransferase | 2-Demethylmenaquinone 8 + S-Adenosyl-L-methionine → S-Adenosyl-L-homocysteine + H+ + Menaquinone 8 | cytosol | - | rraA or WP_064978133.1 or WP_064978357.1 | -
L-aspartate oxidase | L-Aspartate + Menaquinone 8 → H+ + Iminoaspartate + Menaquinol 8 | cytosol | - | WP_064978103.1 | -
Quinolinate synthase | Dihydroxyacetone phosphate + Iminoaspartate → 2 H2O + Phosphate + Quinolinate | cytosol | 2.5.1.72 | WP_064977619.1 | -
Nicotinate-nucleotide diphosphorylase (carboxylating) | 2 H+ + 5-Phospho-alpha-D-ribose 1-diphosphate + Quinolinate → CO2 + Nicotinate D-ribonucleotide + Diphosphate | cytosol | 2.4.2.19 | WP_064977170.1 | -
4-amino-2-methyl-5-phosphomethylpyrimidine synthetase | 5-amino-1-(5-phospho-D-ribosyl)imidazole + H2O → 4-Amino-2-methyl-5-phosphomethylpyrimidine + 2 Formate + 4 H+ | cytosol | - | WP_064978362.1 | -
Phosphomethylpyrimidine kinase | 4-Amino-2-methyl-5-phosphomethylpyrimidine + ATP → 2-Methyl-4-amino-5-hydroxymethylpyrimidine diphosphate + ADP | cytosol | 2.7.4.7 | WP_064977556.1 | -
2-Methyl-4-amino-5-hydroxymethylpyrimidine diphosphatase | 2-Methyl-4-amino-5-hydroxymethylpyrimidine diphosphate + H2O → 4-Amino-2-methyl-5-phosphomethylpyrimidine + H+ + Phosphate | cytosol | - | WP_010863637.1 or WP_064977810.1 | -
4-amino-2-methyl-5-phosphomethylpyrimidine synthetase | 5-amino-1-(5-phospho-D-ribosyl)imidazole + H2O + NAD+ → 4-Amino-2-methyl-5-phosphomethylpyrimidine + 2 Formate + 3 H+ + NADH | cytosol | - | WP_064978362.1 | -
Aspartate 1-decarboxylase | L-Aspartate + H+ → Beta-Alanine + CO2 | cytosol | 4.1.1.15 | panD | -
Pantothenate synthase | Beta-Alanine + ATP + (R)-Pantoate → AMP + H+ + (R)-Pantothenate + Diphosphate | cytosol | 6.3.2.1 | WP_064977183.1 | -
Pantothenate kinase | ATP + (R)-Pantothenate → D-4'-Phosphopantothenate + ADP + H+ | cytosol | 2.7.1.33 | coaA | -
Phosphopantothenate-cysteine ligase | D-4'-Phosphopantothenate + CTP + L-Cysteine → N-((R)-4-Phosphopantothenoyl)-L-cysteine + CMP + H+ + Diphosphate | cytosol | 6.3.2.5 | WP_064978300.1 | -
Phosphopantothenoylcysteine decarboxylase | N-((R)-4-Phosphopantothenoyl)-L-cysteine + H+ → CO2 + Pantetheine 4'-phosphate | cytosol | 4.1.1.36 | WP_064978300.1 | -
Pantetheine-phosphate adenylyltransferase | ATP + H+ + Pantetheine 4'-phosphate → Dephospho-CoA + Diphosphate | cytosol | 2.7.7.3 | WP_064978527.1 | -
Dephospho-CoA kinase | ATP + Dephospho-CoA → ADP + CoA + H+ | cytosol | 2.7.1.24 | WP_064977166.1 | -
L-aspartate oxidase | L-Aspartate + Ubiquinone-8 → H+ + Iminoaspartate + Ubiquinol-8 | cytosol | - | WP_064978103.1 | -
L-aspartate oxidase | L-Aspartate + Fumarate → H+ + Iminoaspartate + Succinate | cytosol | 1.5.99 | WP_064978103.1 | -
L-aspartate oxidase | L-Aspartate + O2 → H+ + Hydrogen peroxide + Iminoaspartate | cytosol | 1.4.3.16 | WP_064978103.1 | -
Biotin synthase (ala-L producing) | L-Cysteine + Dethiobiotin → L-Alanine + Biotin + 2 H+ | cytosol | - | WP_064977761.1 | -
Biotin synthase | S-Adenosyl-L-methionine + Dethiobiotin + Sulfur → Biotin + 5'-Deoxyadenosine + H+ + L-Methionine | cytosol | 2.8.1.6 | WP_064977761.1 | -
Cobinamide adenyltransferase | ATP + Cobinamide + H+ ⇌ Adenosyl cobinamide + Inorganic triphosphate | cytosol | 2.5.1.17 | WP_064977251.1 | -
Cob(I)alamin adenosyltransferase | ATP + Cob(I)alamin + H+ ⇌ Adenosylcobalamin + Inorganic triphosphate | cytosol | 2.5.1.17 | WP_064977251.1 | -
Cobinamide adenyltransferase | ATP + Cobinamide + H2O → Adenosyl cobinamide + Phosphate + Diphosphate | cytosol | - | WP_064977251.1 | -
Cob(I)alamin adenosyltransferase | ATP + Cob(I)alamin + H2O → Adenosylcobalamin + Phosphate + Diphosphate | cytosol | 2.5.1.17 | WP_064977251.1 | -
Chorismate pyruvate lyase | Chorismate → 4-Hydroxybenzoate + Pyruvate | cytosol | 4.1.3.40 | WP_064977095.1 | -
Cyclic pyranopterin monophosphate synthase | GTP + H2O → Cyclic pyranopterin monophosphate + Diphosphate | cytosol | 4.1.99.18 | WP_047707926.1 and WP_064978453.1 | -
3,4-Dihydroxy-2-butanone-4-phosphate synthase | D-Ribulose 5-phosphate → 3,4-dihydroxy-2-butanone 4-phosphate + Formate + H+ | cytosol | 4.1.99.12 | WP_064977061.1 | -
Riboflavin synthase | 4-(1-D-Ribitylamino)-5-aminouracil + 3,4-dihydroxy-2-butanone 4-phosphate → 6,7-Dimethyl-8-(1-D-ribityl)lumazine + 2 H2O + Phosphate | cytosol | 2.5.1.78 | WP_064977735.1 | -
Riboflavin synthase | 2 6,7-Dimethyl-8-(1-D-ribityl)lumazine → 4-(1-D-Ribitylamino)-5-aminouracil + Riboflavin | cytosol | 2.5.1.9 | ribH or LPH35_RS01775 | -
Flavin reductase | H+ + NADPH + Riboflavin → NADP+ + Reduced riboflavin | cytosol | 1.5.1.41 | fre or (WP_064978238.1 and WP_064978239.1) | -
Flavin reductase (NAD) | H+ + NADH + Riboflavin → NAD+ + Reduced riboflavin | cytosol | 1.5.1.41 | fre | -
Riboflavin kinase | ATP + Riboflavin → ADP + FMN + H+ | cytosol | 2.7.1.26 | WP_010864617.1 | -
FMN adenylyltransferase | ATP + FMN + H+ → FAD + Diphosphate | cytosol | 2.7.7.2 | WP_010864617.1 | -
FMN reductase | FMN + H+ + NADH → Reduced FMN + NAD+ | cytosol | 1.5.1.42 | fre or WP_064978022.1 | -
FMN reductase | FMN + H+ + NADPH → Reduced FMN + NADP+ | cytosol | 1.5.1.39 | fre or (WP_064978238.1 and WP_064978239.1) | -
Erythrose 4-phosphate dehydrogenase | D-Erythrose 4-phosphate + H2O + NAD+ ⇌ 4-Phospho-D-erythronate + 2 H+ + NADH | cytosol | 1.2.1.72 | gap or epd | -
Erythronate 4-phosphate (4per) dehydrogenase | 4-Phospho-D-erythronate + NAD+ ⇌ H+ + NADH + 2-Oxo-3-hydroxy-4-phosphobutanoate | cytosol | 1.1.1.290 | WP_064977431.1 | -
FAD reductase | FAD + H+ + NADH → FADH2 + NAD+ | cytosol | 1.5.1.45 | fre | -
FAD reductase | FAD + H+ + NADPH → FADH2 + NADP+ | cytosol | 1.5.1.45 | WP_064978238.1 and WP_064978239.1 | -
GDP diphosphokinase | ATP + GDP → AMP + H+ + Guanosine 3',5'-bis(diphosphate) | cytosol | 2.7.6.5 | WP_010864367.1 or spoT | -
Guanosine-3',5'-bis(diphosphate) 3'-diphosphatase | H2O + Guanosine 3',5'-bis(diphosphate) → GDP + Diphosphate | cytosol | 3.1.7.2 | spoT | -
GTP cyclohydrolase I | GTP + H2O → 2-Amino-4-hydroxy-6-(erythro-1,2,3-trihydroxypropyl)dihydropteridine triphosphate + Formate + H+ | cytosol | 3.5.4.16 | folE | -
Dihydroneopterin triphosphate pyrophosphatase | 2-Amino-4-hydroxy-6-(erythro-1,2,3-trihydroxypropyl)dihydropteridine triphosphate + H2O → Dihydroneopterin monophosphate + H+ + Diphosphate | cytosol | 3.6.1.67 | WP_010862610.1 or recQ or WP_064977533.1 or WP_064977846.1 or WP_064977955.1 or rppH or WP_082935585.1 | -
Dihydroneopterin monophosphate dephosphorylase | Dihydroneopterin monophosphate + H2O → Dihydroneopterin + Phosphate | cytosol | 3.6.1.- | recQ or LPH35_RS11105 or WP_064977616.1 or WP_064977846.1 or rppH or WP_082935585.1 | -
Dihydroneopterin aldolase reversible | Dihydroneopterin ⇌ 6-hydroxymethyl dihydropterin + Glycolaldehyde | cytosol | 4.1.2.25 | folB | -
6-hydroxymethyl-dihydropterin pyrophosphokinase | 6-hydroxymethyl dihydropterin + ATP → 6-hydroxymethyl-dihydropterin pyrophosphate + AMP + H+ | cytosol | 2.7.6.3 | folK or WP_064977191.1 | -
GTP cyclohydrolase II (25drapp) | GTP + 3 H2O → 2,5-Diamino-6-(ribosylamino)-4-(3H)-pyrimidinone 5'-phosphate + Formate + 2 H+ + Diphosphate | cytosol | 3.5.4.25 | WP_010863811.1 | -
Diaminohydroxyphosphoribosylaminopryrimidine deaminase (25drapp) | 2,5-Diamino-6-(ribosylamino)-4-(3H)-pyrimidinone 5'-phosphate + H+ + H2O → 5-Amino-6-(5'-phosphoribosylamino)uracil + Ammonium | cytosol | 3.5.4.26 | WP_064978083.1 | -
5-amino-6-(5-phosphoribosylamino)uracil reductase | 5-Amino-6-(5'-phosphoribosylamino)uracil + H+ + NADPH → 5-Amino-6-(5'-phosphoribitylamino)uracil + NADP+ | cytosol | 1.1.1.193 | WP_064978083.1 | -
Pyrimidine phosphatase | 5-Amino-6-(5'-phosphoribitylamino)uracil + H2O → 4-(1-D-Ribitylamino)-5-aminouracil + Phosphate | cytosol | 3.1.3.- | WP_064978205.1 | -
GTP diphosphokinase | ATP + GTP → AMP + Guanosine 3'-diphosphate 5'-triphosphate + H+ | cytosol | 2.7.6.5 | WP_010864367.1 | -
Guanosine 3'-diphosphate 5'-triphosphate 3'-diphosphatase | Guanosine 3'-diphosphate 5'-triphosphate + H2O → GTP + Diphosphate | cytosol | 3.1.7.2 | spoT | -
Guanosine-5'-triphosphate,3'-diphosphate diphosphatase | Guanosine 3'-diphosphate 5'-triphosphate + H2O → H+ + Phosphate + Guanosine 3',5'-bis(diphosphate) | cytosol | 3.6.1.40 | WP_064977304.1 or WP_064978349.1 | -
Hydroxymethylpyrimidine kinase (ATP) | 4-Amino-5-hydroxymethyl-2-methylpyrimidine + ATP → 4-Amino-2-methyl-5-phosphomethylpyrimidine + ADP + H+ | cytosol | 2.7.1.49 | cysZ or pdxY or WP_064977556.1 | -
Isochorismate synthase | Chorismate ⇌ Isochorismate | cytosol | 5.4.4.2 | WP_082935594.1 | -
Lipoate-ATP adenylate transferase | ATP + Lipoate → Lipoyl-AMP + Diphosphate | cytosol | 2.7.7.63 | WP_064977918.1 | -
Lipoyl-adenylate protein ligase | Lipoyl-AMP → AMP + Lipoate (protein bound) | cytosol | - | WP_064977918.1 | -
Lipoyl(octanoyl) transferase | H+ + Octanoyl-ACP (n-C8:0ACP) → Acyl carrier protein + Octanoate (protein bound) | cytosol | - | WP_036770474.1 | -
3-methyl-2-oxobutanoate hydroxymethyltransferase | 3-Methyl-2-oxobutanoate + H2O + 5,10-Methylenetetrahydrofolate → 2-Dehydropantoate + 5,6,7,8-Tetrahydrofolate | cytosol | 2.1.2.11 | panB | -
2-dehydropantoate 2-reductase | 2-Dehydropantoate + H+ + NADPH → NADP+ + (R)-Pantoate | cytosol | 1.1.1.169 | WP_064977060.1 or WP_064978503.1 | -
NAD diphosphatase | H2O + NAD+ → AMP + 2 H+ + NMN | cytosol | 3.6.1.9 | WP_064977320.1 or WP_064978259.1 | -
Nicotinamide-nucleotide adenylyltransferase | ATP + H+ + NMN → NAD+ + Diphosphate | cytosol | 2.7.7.18 | WP_064978067.1 | -
NAD kinase | ATP + NAD+ → ADP + H+ + NADP+ | cytosol | 2.7.1.23 | nadK | -
NAD synthase (nh3) | ATP + Deamino-NAD+ + Ammonium → AMP + H+ + NAD+ + Diphosphate | cytosol | 6.3.1.5 | WP_064977247.1 | -
Nmn hydrolysis | H2O + NMN → Phosphate + N Ribosylnicotinamide C11H15N2O5 | extracellular space | 3.1.3.5 | queD or WP_064978238.1 | -
Nicotinamidase | H2O + Nicotinamide → Nicotinate + Ammonium | cytosol | 3.5.1.19 | WP_064977374.1 or WP_064978342.1 | -
Nicotinic acid mononucleotide pyrophosphorylase | ATP + H2O + Nicotinate + 5-Phospho-alpha-D-ribose 1-diphosphate → ADP + Nicotinate D-ribonucleotide + Phosphate + Diphosphate | cytosol | 6.3.4.21 | WP_010863988.1 | -
Octanoate non-lipoylated apo domain ligase | ATP + H+ + Octanoate (n-C8:0) → AMP + Octanoate (protein bound) + Diphosphate | cytosol | - | WP_064977918.1 | -
Thiamine kinase | ATP + Thiamin → ADP + H+ + Thiamin monophosphate | cytosol | 2.7.1.89 | WP_064977898.1 | -
Tyrosine lyase | S-Adenosyl-L-methionine + NADPH + L-Tyrosine → P-Cresol + 5'-Deoxyadenosine + Dehydroglycine + H+ + L-Methionine + NADP+ | cytosol | 4.1.99.19 | WP_082935574.1 | -

Genes: WP_010863637.1, WP_064977810.1, WP_010864659.1, WP_064978203.1, mtnN, WP_064977903.1, WP_064977904.1, WP_010862759.1, WP_064977923.1, glyA, WP_064978357.1, rraA, WP_064978133.1, WP_064978362.1, WP_064978083.1, panD, WP_064978103.1, WP_064977610.1, WP_064977050.1, mobB, WP_064977761.1, WP_064977251.1, ispE, WP_064977095.1, WP_047707926.1, WP_064978453.1, LPH35_RS03495, WP_064977592.1, WP_064978168.1, WP_064978313.1, WP_064977061.1, WP_064977722.1, WP_064978226.1, WP_064977434.1, LPH35_RS04540, WP_010864053.1, ybgC, folB, WP_064978179.1, WP_047706654.1, rpsA, WP_064978185.1, recQ, LPH35_RS11105, WP_064977616.1, WP_064977846.1, rppH, WP_082935585.1, WP_010862610.1, WP_064977533.1, WP_064977955.1, WP_064977166.1, WP_064977060.1, WP_064978503.1, WP_064978510.1, WP_010864312.1, gap, epd, fre, WP_064978238.1, WP_064978239.1, WP_064977995.1, WP_064978114.1, WP_010864617.1, WP_064978022.1, WP_047708752.1, WP_010864367.1, spoT, WP_064978090.1, WP_064977470.1, WP_064977322.1, WP_064978411.1, WP_064978322.1, gshB, folE, WP_010863811.1, WP_064977304.1, WP_064978349.1, ubiA, WP_039046785.1, cysZ, pdxY, WP_064977556.1, folK, WP_064977191.1, WP_010864255.1, LPH35_RS08565, WP_064977236.1, cyaY, iscA, WP_082935594.1, yfcD, WP_064977918.1, WP_036770474.1, WP_064978070.1, ispG, fldA, fldB, ispF, WP_064978504.1, moaD, panB, moaB, WP_064977607.1, WP_064977609.1, WP_064977320.1, WP_064978259.1, nadK, WP_064977247.1, WP_010863988.1, WP_064978067.1, queD, WP_064977374.1, WP_064978342.1, WP_064977170.1, WP_010864721.1, WP_064977974.1, LPH35_RS10495, WP_064978333.1, WP_064978355.1, WP_064977985.1, WP_064977183.1, pdxH, pdxJ, WP_064978225.1, WP_064977431.1, WP_064978205.1, coaA, WP_064978350.1, WP_064978300.1, WP_064977471.1, WP_064978363.1, WP_064978527.1, WP_064977090.1, WP_064977619.1, WP_064977735.1, ribH, LPH35_RS01775, WP_064977984.1, WP_064978235.1, WP_064978492.1, WP_064977983.1, WP_064978082.1, WP_010864307.1, thiS, WP_064978359.1, WP_064978360.1, WP_082935574.1, WP_064977898.1, WP_082935575.1, WP_064978159.1, WP_064978331.1, LPH35_RS05125, WP_064978258.1

Subsystem: Cofactor and Prosthetic Group Biosynthesis